Model Exported from COBRA Toolbox (pwendering/COMMIT): Transport (part 2 of 2)
Organism: an organism or community that the file does not name
297 reactions and 288 genes.
The model file names no subsystems; reactions are grouped by the subsystem or pathway that their identifiers have in BiGG, VMH, KEGG or MetaCyc, so a group may be only a fragment of its pathway.

reaction | equation | compartment | EC | gene rule | PMID
MNXR104351_e | H2O [cytosol] + ATP [cytosol] + L-Serine [extracellular space] -> H+ [cytosol] + L-Serine [cytosol] + ADP [cytosol] + Phosphate [cytosol] | several | - | - | -
MNXR104352_e | H+ [extracellular space] + L-Serine [extracellular space] <-> H+ [cytosol] + L-Serine [cytosol] | several | - | Soil796|Soil796.peg.197 | -
MNXR104805_e | NADH [cytosol] + NADP+ [cytosol] + 2 H+ [extracellular space] -> 2 H+ [cytosol] + NADPH [cytosol] + NAD+ [cytosol] | several | - | Soil796|Soil796.peg.992 | -
MNXR138862_e | H2O [cytosol] + ATP [cytosol] + Thiamin [extracellular space] -> H+ [cytosol] + Thiamin [cytosol] + ADP [cytosol] + Phosphate [cytosol] | several | - | Soil796|Soil796.peg.447 | -
MNXR138863_c | H+ [extracellular space] + Thiamin [extracellular space] <-> H+ [cytosol] + Thiamin [cytosol] | several | - | Soil796|Soil796.peg.3658 | -
MNXR105155_e | H2O [cytosol] + ATP [cytosol] + Urea [extracellular space] -> H+ [cytosol] + Urea [cytosol] + ADP [cytosol] + Phosphate [cytosol] | several | - | Soil796|Soil796.peg.4039 | -
MNXR105156_e | Urea [extracellular space] <-> Urea [cytosol] | several | - | Soil796|Soil796.peg.4039 | -
MNXR105187_e | H2O [cytosol] + ATP [cytosol] + L-Valine [extracellular space] -> H+ [cytosol] + L-Valine [cytosol] + ADP [cytosol] + Phosphate [cytosol] | several | - | Soil796|Soil796.peg.1514 | -
MNXR105188_e | H+ [extracellular space] + L-Valine [extracellular space] <-> H+ [cytosol] + L-Valine [cytosol] | several | - | Soil796|Soil796.peg.2061 and Soil796|Soil796.peg.2069 | -
MNXR136581_c | H+ [cytosol] + Diphosphate [cytosol] -> H+ [extracellular space] + PPi [extracellular space] | several | - | Soil796|Soil796.peg.2777 | -
MNXR96495_c | H2O [cytosol] + ATP [cytosol] + Cd2 plus [cytosol] -> H+ [cytosol] + ADP [cytosol] + Phosphate [cytosol] + Cd2 plus [extracellular space] | several | - | Soil796|Soil796.peg.4845 | -
MNXR96498_c | Cd2 plus [cytosol] + H+ [extracellular space] + Potassium [extracellular space] <-> H+ [cytosol] + Potassium [cytosol] + Cd2 plus [extracellular space] | several | - | Soil796|Soil796.peg.2748 or (Soil796|Soil796.peg.2745 and Soil796|Soil796.peg.4083) or Soil796|Soil796.peg.2744 or (Soil796|Soil796.peg.2749 and Soil796|Soil796.peg.2748) or Soil796|Soil796.peg.2745 | -
MNXR100939_e | Potassium [cytosol] + H+ [extracellular space] -> H+ [cytosol] + Potassium [extracellular space] | several | - | Soil796|Soil796.peg.2393 or Soil796|Soil796.peg.2511 or Soil796|Soil796.peg.2710 | -
MNXR134967_e | H+ [extracellular space] + Potassium [extracellular space] + Cadmium [cytosol] -> H+ [cytosol] + Potassium [cytosol] + Cadmium [extracellular space] | several | - | - | -
MNXR135740_e | Cadmium [extracellular space] -> Cadmium [cytosol] | several | - | - | -
MNXR135739_e | H+ [extracellular space] + Cadmium [cytosol] -> H+ [cytosol] + Cadmium [extracellular space] | several | - | - | -
MNXR105279_c | Zinc [cytosol] + H+ [extracellular space] + Potassium [extracellular space] <-> H+ [cytosol] + Potassium [cytosol] + Zinc [extracellular space] | several | - | Soil796|Soil796.peg.3734 or Soil796|Soil796.peg.182 | -
MNXR105281_e | H2O [cytosol] + ATP [cytosol] + Zinc [extracellular space] -> H+ [cytosol] + Zinc [cytosol] + ADP [cytosol] + Phosphate [cytosol] | several | - | Soil796|Soil796.peg.168 | -
MNXR105278_e | Zinc [cytosol] + H+ [extracellular space] -> H+ [cytosol] + Zinc [extracellular space] | several | - | Soil796|Soil796.peg.4719 or Soil796|Soil796.peg.3645 or Soil796|Soil796.peg.968 or Soil796|Soil796.peg.3379 or Soil796|Soil796.peg.5094 or Soil796|Soil796.peg.1593 or Soil796|Soil796.peg.3801 or Soil796|Soil796.peg.445 or Soil796|Soil796.peg.4055 or Soil796|Soil796.peg.546 or Soil796|Soil796.peg.2025 or Soil796|Soil796.peg.5135 or Soil796|Soil796.peg.3556 or Soil796|Soil796.peg.5101 or Soil796|Soil796.peg.1777 or Soil796|Soil796.peg.1591 or Soil796|Soil796.peg.4988 or Soil796|Soil796.peg.3507 or Soil796|Soil796.peg.2555 or Soil796|Soil796.peg.2100 or Soil796|Soil796.peg.2106 or Soil796|Soil796.peg.1441 or Soil796|Soil796.peg.3797 or Soil796|Soil796.peg.1110 or Soil796|Soil796.peg.2657 or Soil796|Soil796.peg.7 or Soil796|Soil796.peg.1908 or Soil796|Soil796.peg.1982 or Soil796|Soil796.peg.5131 or Soil796|Soil796.peg.2301 or Soil796|Soil796.peg.3659 or Soil796|Soil796.peg.3024 or Soil796|Soil796.peg.3356 or Soil796|Soil796.peg.1444 or Soil796|Soil796.peg.4908 or Soil796|Soil796.peg.1985 or Soil796|Soil796.peg.5125 or Soil796|Soil796.peg.2175 or Soil796|Soil796.peg.2074 or Soil796|Soil796.peg.2185 | -
export_MNXM149 | Zinc [cytosol] -> Zinc [extracellular space] | several | - | - | -
export_MNXM95 | Potassium [cytosol] -> Potassium [extracellular space] | several | - | - | -
MNXR99507_e | Fe2+ [cytosol] + H+ [extracellular space] + Potassium [extracellular space] -> H+ [cytosol] + Potassium [cytosol] + Fe2+ [extracellular space] | several | - | Soil796|Soil796.peg.3521 | -
MNXR99504_e | H2O [cytosol] + ATP [cytosol] + Fe2+ [extracellular space] -> H+ [cytosol] + Fe2+ [cytosol] + ADP [cytosol] + Phosphate [cytosol] | several | - | Soil796|Soil796.peg.1491 | -
MNXR99502_e | H2O [cytosol] + GTP [cytosol] + Fe2+ [extracellular space] -> H+ [cytosol] + Fe2+ [cytosol] + GDP [cytosol] + Phosphate [cytosol] | several | - | Soil796|Soil796.peg.1137 or (Soil796|Soil796.peg.736 and Soil796|Soil796.peg.737 and Soil796|Soil796.peg.738) | -
MNXR100950_e | Potassium [extracellular space] -> Potassium [cytosol] | several | - | - | -
MNXR100951_e | H+ [extracellular space] + Potassium [extracellular space] -> H+ [cytosol] + Potassium [cytosol] | several | - | Soil796|Soil796.peg.2393 | -
MNXR101873_c | 4.5 H+ [cytosol] + NADH [cytosol] + Ubiquinone-8 [cytosol] <-> Ubiquinol-8 [cytosol] + NAD+ [cytosol] + 3.5 H+ [extracellular space] | several | - | Soil796|Soil796.peg.469 | -
export_MNXM105 | beta D Glucose [cytosol] -> MNXM105 [extracellular space] | several | - | - | -
export_MNXM10881 | Carbon monoxide [cytosol] -> Carbon monoxide [extracellular space] | several | - | - | -
export_MNXM1142 | β-D-cellobiose [cytosol] -> MNXM1142 [extracellular space] | several | - | - | -
export_MNXM11 | Diphosphate [cytosol] -> PPi [extracellular space] | several | - | - | -
export_MNXM138 | Carbamoyl phosphate [cytosol] -> MNXM138 [extracellular space] | several | - | - | -
export_MNXM13 | CO2 [cytosol] -> CO2 [extracellular space] | several | - | - | -
export_MNXM146119 | Ammonium hydroxide [cytosol] -> MNXM146119 [extracellular space] | several | - | - | -
export_MNXM15 | Ammonium [cytosol] -> Ammonium [extracellular space] | several | - | - | -
export_MNXM161 | Pyridoxal 5'-phosphate [cytosol] -> MNXM161 [extracellular space] | several | - | - | -
export_MNXM1626 | 2-C-methyl-D-erythritol 4-phosphate [cytosol] -> MNXM1626 [extracellular space] | several | - | - | -
export_MNXM1 | H+ [cytosol] -> H+ [extracellular space] | several | - | - | -
export_MNXM2323 | 3,4-dihydroxy-2-butanone 4-phosphate [cytosol] -> MNXM2323 [extracellular space] | several | - | - | -
export_MNXM249 | Protoheme [cytosol] -> Protoheme [extracellular space] | several | - | - | -
export_MNXM27 | Sodium [cytosol] -> Sodium [extracellular space] | several | - | - | -
export_MNXM280 | Acetyl phosphate [cytosol] -> MNXM280 [extracellular space] | several | - | - | -
export_MNXM2 | H2O [cytosol] -> H2O [extracellular space] | several | - | - | -
export_MNXM310 | Methylglyoxal [cytosol] -> MNXM310 [extracellular space] | several | - | - | -
export_MNXM339 | Gluconolactone [cytosol] -> MNXM339 [extracellular space] | several | - | - | -
export_MNXM34 | Farnesyl diphosphate [cytosol] -> MNXM34 [extracellular space] | several | - | - | -
export_MNXM3509 | 5-Methylcytosine [cytosol] -> MNXM3509 [extracellular space] | several | - | - | -
export_MNXM356 | Propionate [cytosol] -> MNXM356 [extracellular space] | several | - | - | -
export_MNXM39 | Formate [cytosol] -> Formate [extracellular space] | several | - | - | -
export_MNXM427 | D-mannopyranose 6-phosphate [cytosol] -> MNXM427 [extracellular space] | several | - | - | -
export_MNXM4505 | Cd2 plus [cytosol] -> Cd2 plus [extracellular space] | several | - | - | -
export_MNXM477 | malonate [cytosol] -> MNXM477 [extracellular space] | several | - | - | -
export_MNXM553 | Hexanoyl CoA [cytosol] -> MNXM553 [extracellular space] | several | - | - | -
export_MNXM5861 | (3R)-3-Hydroxyacyl-[acyl-carrier protein] [cytosol] -> MNXM5861 [extracellular space] | several | - | - | -
export_MNXM599 | Iminoaspartate [cytosol] -> MNXM599 [extracellular space] | several | - | - | -
export_MNXM662 | Thiamin monophosphate [cytosol] -> MNXM662 [extracellular space] | several | - | - | -
export_MNXM69 | Glyoxylate [cytosol] -> MNXM69 [extracellular space] | several | - | - | -
export_MNXM770 | 2,5-dioxopentanoate [cytosol] -> MNXM770 [extracellular space] | several | - | - | -
export_MNXM87584 | trans 4 Hydroxy L proline [cytosol] -> MNXM87584 [extracellular space] | several | - | - | -
export_MNXM881 | alpha-D-ribose 1,5-bisphosphate [cytosol] -> MNXM881 [extracellular space] | several | - | - | -
export_MNXM9 | Phosphate [cytosol] -> Phosphate [extracellular space] | several | - | - | -
MNXR94790_e | H+ [extracellular space] + 2-Dehydro-D-gluconate [extracellular space] -> H+ [cytosol] + 2-Dehydro-D-gluconate [cytosol] | several | - | - | -
export_MNXM582 | 2-Dehydro-D-gluconate [cytosol] -> 2-Dehydro-D-gluconate [extracellular space] | several | - | - | -
MNXR99921_e | FAD [cytosol] + D-Gluconate [extracellular space] <-> FADH2 [cytosol] + 2-Dehydro-D-gluconate [extracellular space] | several | - | Soil796|Soil796.peg.3570 | -
MNXR95212_e | Acetaldehyde [extracellular space] <-> Acetaldehyde [cytosol] | several | - | Soil796|Soil796.peg.1771 | -
export_MNXM75 | Acetaldehyde [cytosol] -> Acetaldehyde [extracellular space] | several | - | - | -
MNXR95429_e | H+ [extracellular space] + Acetate [extracellular space] <-> H+ [cytosol] + Acetate [cytosol] | several | - | Soil796|Soil796.peg.2165 | -
MNXR95430_e | Acetate [extracellular space] + Sodium [extracellular space] <-> Acetate [cytosol] + Sodium [cytosol] | several | - | Soil796|Soil796.peg.1855 and Soil796|Soil796.peg.3483 and Soil796|Soil796.peg.3806 | -
export_MNXM26 | Acetate [cytosol] -> Acetate [extracellular space] | several | - | - | -
MNXR95424_e | H2O [cytosol] + ATP [cytosol] + R Acetoin [extracellular space] -> H+ [cytosol] + R Acetoin [cytosol] + ADP [cytosol] + Phosphate [cytosol] | several | - | Soil796|Soil796.peg.1337 | -
MNXR95425_e | H2O [cytosol] + ATP [cytosol] + R Acetoin [cytosol] -> H+ [cytosol] + ADP [cytosol] + Phosphate [cytosol] + R Acetoin [extracellular space] | several | - | Soil796|Soil796.peg.3584 or Soil796|Soil796.peg.3585 or (Soil796|Soil796.peg.3584 and Soil796|Soil796.peg.3585) | -
MNXR95703_e | H2O [cytosol] + ATP [cytosol] + L-Alanine [extracellular space] -> H+ [cytosol] + L-Alanine [cytosol] + ADP [cytosol] + Phosphate [cytosol] | several | - | Soil796|Soil796.peg.3363 | -
export_MNXM32 | L-Alanine [cytosol] -> L-Alanine [extracellular space] | several | - | - | -
MNXR126447_e | H2O [cytosol] + ATP [cytosol] + L-Arabinose [extracellular space] -> H+ [cytosol] + L-Arabinose [cytosol] + ADP [cytosol] + Phosphate [cytosol] | several | - | - | -
MNXR126355_e | L-Arabinose [cytosol] + H+ [extracellular space] -> H+ [cytosol] + L-Arabinose [extracellular space] | several | - | Soil796|Soil796.peg.3951 or Soil796|Soil796.peg.744 | -
MNXR95952_e | H2O [cytosol] + ATP [cytosol] + L-Arginine [extracellular space] -> H+ [cytosol] + ADP [cytosol] + L-Arginine [cytosol] + Phosphate [cytosol] | several | - | Soil796|Soil796.peg.744 | -
MNXR95946_e | Ornithine [cytosol] + L-Arginine [extracellular space] <-> L-Arginine [cytosol] + Ornithine [extracellular space] | several | - | Soil796|Soil796.peg.3913 | -
MNXR95954_e | L-Arginine [cytosol] + H+ [extracellular space] -> H+ [cytosol] + L-Arginine [extracellular space] | several | - | - | -
MNXR95953_e | H+ [extracellular space] + L-Arginine [extracellular space] -> H+ [cytosol] + L-Arginine [cytosol] | several | - | - | -
MNXR95951_e | L-Arginine [extracellular space] <-> L-Arginine [cytosol] | several | - | Soil796|Soil796.peg.1388 | -
MNXR102222_e | H2O [cytosol] + ATP [cytosol] + Ornithine [extracellular space] -> H+ [cytosol] + ADP [cytosol] + Ornithine [cytosol] + Phosphate [cytosol] | several | - | Soil796|Soil796.peg.1070 or Soil796|Soil796.peg.3956 | -
MNXR102223_e | Ornithine [extracellular space] <-> Ornithine [cytosol] | several | - | Soil796|Soil796.peg.812 | -
MNXR96074_e | H+ [extracellular space] + Arsenate [extracellular space] <-> H+ [cytosol] + Arsenate [cytosol] | several | - | Soil796|Soil796.peg.2336 | -
MNXR96076_c | Arsenate [cytosol] -> Arsenate [extracellular space] | several | - | Soil796|Soil796.peg.5080 or Soil796|Soil796.peg.881 | -
MNXR96227_e | H2O [cytosol] + ATP [cytosol] + Bicarbonate [extracellular space] -> H+ [cytosol] + Bicarbonate [cytosol] + ADP [cytosol] + Phosphate [cytosol] | several | - | - | -
export_MNXM60 | Bicarbonate [cytosol] -> Bicarbonate [extracellular space] | several | - | - | -
MNXR96744_e | H+ [extracellular space] + Calcium [extracellular space] + Citrate [extracellular space] -> H+ [cytosol] + Calcium [cytosol] + Citrate [cytosol] | several | - | - | -
export_MNXM128 | Calcium [cytosol] -> Calcium [extracellular space] | several | - | - | -
MNXR96796_e | H+ [cytosol] + 2 Chloride [extracellular space] -> 2 Chloride [cytosol] + H+ [extracellular space] | several | - | Soil796|Soil796.peg.28 or Soil796|Soil796.peg.768 | -
MNXR96797_c | Chloride [cytosol] <-> Chloride [extracellular space] | several | - | Soil796|Soil796.peg.3391 | -
export_MNXM43 | Chloride [cytosol] -> Chloride [extracellular space] | several | - | - | -
MNXR96862_e | H2O [cytosol] + ATP [cytosol] + Co2+ [extracellular space] -> H+ [cytosol] + ADP [cytosol] + Phosphate [cytosol] + Co2+ [cytosol] | several | - | - | -
MNXR96820_e | Co2+ [cytosol] + H+ [extracellular space] -> H+ [cytosol] + Co2+ [extracellular space] | several | - | Soil796|Soil796.peg.3120 or (Soil796|Soil796.peg.163 and Soil796|Soil796.peg.3120) | -
MNXR96821_e | Co2+ [cytosol] <-> Co2+ [extracellular space] | several | - | Soil796|Soil796.peg.4910 | -
export_MNXM90960 | Co2+ [cytosol] -> Co2+ [extracellular space] | several | - | - | -
MNXR96908_e | Gamma-butyrobetaine [cytosol] + L-Carnitine [extracellular space] -> L-Carnitine [cytosol] + Gamma-butyrobetaine [extracellular space] | several | - | Soil796|Soil796.peg.2501 | -
MNXR100052_e | H2O [cytosol] + ATP [cytosol] + Gamma-butyrobetaine [extracellular space] -> H+ [cytosol] + Gamma-butyrobetaine [cytosol] + ADP [cytosol] + Phosphate [cytosol] | several | - | Soil796|Soil796.peg.36 or (Soil796|Soil796.peg.1357 and Soil796|Soil796.peg.1702) | -
MNXR96912_e | H2O [cytosol] + ATP [cytosol] + Chromate [extracellular space] -> H+ [cytosol] + Chromate [cytosol] + ADP [cytosol] + Phosphate [cytosol] | several | - | Soil796|Soil796.peg.469 | -
MNXR96913_e | Chromate [cytosol] + H+ [extracellular space] -> H+ [cytosol] + Chromate [extracellular space] | several | - | Soil796|Soil796.peg.509 and Soil796|Soil796.peg.510 | -
MNXR96929_e | H+ [extracellular space] + Cytosine [extracellular space] -> H+ [cytosol] + Cytosine [cytosol] | several | - | Soil796|Soil796.peg.1419 or Soil796|Soil796.peg.2553 or Soil796|Soil796.peg.4050 or Soil796|Soil796.peg.5087 or Soil796|Soil796.peg.5124 or Soil796|Soil796.peg.5134 | -
export_MNXM761 | Cytosine [cytosol] -> Cytosine [extracellular space] | several | - | - | -
MNXR96952_e | H2O [cytosol] + ATP [cytosol] + Cu2+ [extracellular space] -> H+ [cytosol] + Cu2+ [cytosol] + ADP [cytosol] + Phosphate [cytosol] | several | - | - | -
MNXR96950_e | H2O [cytosol] + ATP [cytosol] + Cu2+ [cytosol] -> H+ [cytosol] + ADP [cytosol] + Phosphate [cytosol] + Cu2+ [extracellular space] | several | - | Soil796|Soil796.peg.172 | -
MNXR97025_e | H2O [cytosol] + ATP [cytosol] + L-Cysteine [extracellular space] -> H+ [cytosol] + L-Cysteine [cytosol] + ADP [cytosol] + Phosphate [cytosol] | several | - | Soil796|Soil796.peg.811 | -
MNXR97029_e | L-Cysteine [cytosol] -> L-Cysteine [extracellular space] | several | - | Soil796|Soil796.peg.14 and Soil796|Soil796.peg.15 and Soil796|Soil796.peg.16 | -
MNXR97135_e | H+ [extracellular space] + D-Alanine [extracellular space] -> H+ [cytosol] + D-Alanine [cytosol] | several | - | Soil796|Soil796.peg.1505 or Soil796|Soil796.peg.2578 or Soil796|Soil796.peg.2754 | -
export_MNXM156 | D-Alanine [cytosol] -> D-Alanine [extracellular space] | several | - | - | -
MNXR97148_e | H+ [extracellular space] + D Arabinose [extracellular space] -> H+ [cytosol] + D Arabinose [cytosol] | several | - | - | -
MNXR97149_e | D Arabinose [cytosol] + H+ [extracellular space] -> H+ [cytosol] + D Arabinose [extracellular space] | several | - | Soil796|Soil796.peg.864 | -
MNXR99525_e | H2O [cytosol] + ATP [cytosol] + Fe3+ [extracellular space] -> H+ [cytosol] + Fe3+ [cytosol] + ADP [cytosol] + Phosphate [cytosol] | several | - | Soil796|Soil796.peg.213 | -
export_MNXM196 | Fe3+ [cytosol] -> Fe3+ [extracellular space] | several | - | - | -
MNXR99513_e | H2O [cytosol] + GTP [cytosol] + Fe3+ [extracellular space] -> H+ [cytosol] + Fe3+ [cytosol] + GDP [cytosol] + Phosphate [cytosol] | several | - | Soil796|Soil796.peg.3519 or (Soil796|Soil796.peg.3519 and Soil796|Soil796.peg.3520) or (Soil796|Soil796.peg.3519 and Soil796|Soil796.peg.3520 and Soil796|Soil796.peg.3521) | -
MNXR99522_e | Fe3+ [extracellular space] -> Fe3+ [cytosol] | several | - | - | -
MNXR100023_e | H2O [cytosol] + ATP [cytosol] + D-Galactose [extracellular space] -> H+ [cytosol] + D-Galactose [cytosol] + ADP [cytosol] + Phosphate [cytosol] | several | - | Soil796|Soil796.peg.1935 | -
export_MNXM390 | D-Galactose [cytosol] -> D-Galactose [extracellular space] | several | - | - | -
MNXR100026_e | H+ [extracellular space] + D-Galactose [extracellular space] -> H+ [cytosol] + D-Galactose [cytosol] | several | - | Soil796|Soil796.peg.2682 | -
MNXR100236_e | H2O [cytosol] + ATP [cytosol] + D-Glucose [extracellular space] -> H+ [cytosol] + D-Glucose [cytosol] + ADP [cytosol] + Phosphate [cytosol] | several | - | Soil796|Soil796.peg.717 | -
export_MNXM41 | D-Glucose [cytosol] -> D-Glucose [extracellular space] | several | - | - | -
MNXR100177_e | Ubiquinone-8 [cytosol] + H2O [extracellular space] + D-Glucose [extracellular space] -> Ubiquinol-8 [cytosol] + H+ [extracellular space] + D-Gluconate [extracellular space] | several | - | Soil796|Soil796.peg.2945 | -
MNXR100209_e | H+ [extracellular space] + D-Gluconate [extracellular space] <-> H+ [cytosol] + D-Gluconate [cytosol] | several | - | - | -
MNXR100238_e | H+ [extracellular space] + D-Glucose [extracellular space] -> H+ [cytosol] + D-Glucose [cytosol] | several | - | Soil796|Soil796.peg.3834 and Soil796|Soil796.peg.49 | -
MNXR100367_e | H2O [cytosol] + ATP [cytosol] + Glycine [extracellular space] -> H+ [cytosol] + Glycine [cytosol] + ADP [cytosol] + Phosphate [cytosol] | several | - | Soil796|Soil796.peg.1543 | -
export_MNXM29 | Glycine [cytosol] -> Glycine [extracellular space] | several | - | - | -
MNXR100447_e | H2O [cytosol] + ATP [cytosol] + Reduced glutathione [cytosol] -> H+ [cytosol] + ADP [cytosol] + Phosphate [cytosol] + Reduced glutathione [extracellular space] | several | - | Soil796|Soil796.peg.3980 | -
MNXR100448_e | H2O [cytosol] + ATP [cytosol] + Reduced glutathione [extracellular space] -> H+ [cytosol] + Reduced glutathione [cytosol] + ADP [cytosol] + Phosphate [cytosol] | several | - | Soil796|Soil796.peg.2317 | -
MNXR100494_e | Hydrogen sulfide [extracellular space] <-> Hydrogen sulfide [cytosol] | several | - | Soil796|Soil796.peg.5132 | -
export_MNXM89582 | Hydrogen sulfide [cytosol] -> Hydrogen sulfide [extracellular space] | several | - | - | -
MNXR100495_e | H2 [extracellular space] <-> H2 [cytosol] | several | - | Soil796|Soil796.peg.5132 | -
MNXR100753_c | 2 H+ [cytosol] + H2 [cytosol] + Ubiquinone-8 [cytosol] -> Ubiquinol-8 [cytosol] + 2 H+ [extracellular space] | several | - | Soil796|Soil796.peg.2576 | -
export_MNXM195 | H2 [cytosol] -> H2 [extracellular space] | several | - | - | -
MNXR101025_e | H+ [extracellular space] + Lactose [extracellular space] <-> H+ [cytosol] + Lactose [cytosol] | several | - | Soil796|Soil796.peg.2193 | -
MNXR101026_e | Lactose [cytosol] + H+ [extracellular space] -> H+ [cytosol] + Lactose [extracellular space] | several | - | (Soil796|Soil796.peg.2124 and Soil796|Soil796.peg.4715 and Soil796|Soil796.peg.5098) or (Soil796|Soil796.peg.5096 and Soil796|Soil796.peg.5097 and Soil796|Soil796.peg.5098) or (Soil796|Soil796.peg.2124 and Soil796|Soil796.peg.4712 and Soil796|Soil796.peg.4715 and Soil796|Soil796.peg.5098) | -
MNXR101265_e | H2O [cytosol] + ATP [cytosol] + L-Lysine [extracellular space] -> H+ [cytosol] + ADP [cytosol] + L-Lysine [cytosol] + Phosphate [cytosol] | several | - | - | -
MNXR101267_e | L-Lysine [cytosol] + H+ [extracellular space] -> H+ [cytosol] + L-Lysine [extracellular space] | several | - | Soil796|Soil796.peg.3789 | -
MNXR101269_e | L-Lysine [extracellular space] <-> L-Lysine [cytosol] | several | - | - | -
MNXR101362_e | H2O [cytosol] + ATP [cytosol] + Maltose [extracellular space] -> H+ [cytosol] + Maltose [cytosol] + ADP [cytosol] + Phosphate [cytosol] | several | - | Soil796|Soil796.peg.1543 | -
export_MNXM165 | Maltose [cytosol] -> Maltose [extracellular space] | several | - | - | -
MNXR138587_e | H+ [extracellular space] + Melibiose [extracellular space] -> H+ [cytosol] + Melibiose [cytosol] | several | - | Soil796|Soil796.peg.3639 or (Soil796|Soil796.peg.2814 and Soil796|Soil796.peg.2815) or (Soil796|Soil796.peg.2815 and Soil796|Soil796.peg.2816) | -
MNXR138588_e | Melibiose [cytosol] + H+ [extracellular space] -> H+ [cytosol] + Melibiose [extracellular space] | several | - | Soil796|Soil796.peg.1373 | -
MNXR101464_e | Methanol [extracellular space] <-> Methanol [cytosol] | several | - | Soil796|Soil796.peg.3094 | -
export_MNXM157 | Methanol [cytosol] -> Methanol [extracellular space] | several | - | - | -
MNXR101505_e | H2O [cytosol] + ATP [cytosol] + Magnesium [extracellular space] -> H+ [cytosol] + Magnesium [cytosol] + ADP [cytosol] + Phosphate [cytosol] | several | - | Soil796|Soil796.peg.4455 | -
MNXR101507_e | Magnesium [cytosol] <-> Magnesium [extracellular space] | several | - | Soil796|Soil796.peg.1935 | -
export_MNXM653 | Magnesium [cytosol] -> Magnesium [extracellular space] | several | - | - | -
MNXR101669_e | Mn2+ [cytosol] + H+ [extracellular space] -> H+ [cytosol] + Mn2+ [extracellular space] | several | - | Soil796|Soil796.peg.122 or Soil796|Soil796.peg.1541 or Soil796|Soil796.peg.1543 or Soil796|Soil796.peg.2308 or (Soil796|Soil796.peg.1541 and Soil796|Soil796.peg.1543) | -
MNXR101680_e | H2O [cytosol] + ATP [cytosol] + Mn2+ [extracellular space] -> H+ [cytosol] + Mn2+ [cytosol] + ADP [cytosol] + Phosphate [cytosol] | several | - | Soil796|Soil796.peg.3827 | -
MNXR135901_e | Nickel [cytosol] + H+ [extracellular space] -> H+ [cytosol] + Nickel [extracellular space] | several | - | Soil796|Soil796.peg.2335 or Soil796|Soil796.peg.4498 | -
MNXR134803_e | H2O [cytosol] + ATP [cytosol] + Nickel [extracellular space] -> H+ [cytosol] + Nickel [cytosol] + ADP [cytosol] + Phosphate [cytosol] | several | - | Soil796|Soil796.peg.2077 | -
MNXR103092_e | H+ [extracellular space] + Propionate (n-C3:0) [extracellular space] -> H+ [cytosol] + Propionate (n-C3:0) [cytosol] | several | - | Soil796|Soil796.peg.4285 | -
export_MNXM162260 | Propionate (n-C3:0) [cytosol] -> Propionate (n-C3:0) [extracellular space] | several | - | - | -
MNXR103093_e | Propionate (n-C3:0) [extracellular space] + Sodium [extracellular space] -> Propionate (n-C3:0) [cytosol] + Sodium [cytosol] | several | - | Soil796|Soil796.peg.5083 or (Soil796|Soil796.peg.1685 and Soil796|Soil796.peg.2531) or (Soil796|Soil796.peg.2530 and Soil796|Soil796.peg.2531) or (Soil796|Soil796.peg.2530 and Soil796|Soil796.peg.4336) or (Soil796|Soil796.peg.3788 and Soil796|Soil796.peg.4335) | -
MNXR103210_e | H2O [cytosol] + ATP [cytosol] + L-Proline [extracellular space] -> H+ [cytosol] + L-Proline [cytosol] + ADP [cytosol] + Phosphate [cytosol] | several | - | Soil796|Soil796.peg.4752 | -
MNXR103211_e | H+ [extracellular space] + L-Proline [extracellular space] <-> H+ [cytosol] + L-Proline [cytosol] | several | - | Soil796|Soil796.peg.2577 | -
MNXR103213_c | L-Proline [cytosol] <-> L-Proline [extracellular space] | several | - | Soil796|Soil796.peg.2577 | -
MNXR104034_e | H2O [cytosol] + ATP [cytosol] + D-Ribose [extracellular space] -> H+ [cytosol] + D-Ribose [cytosol] + ADP [cytosol] + Phosphate [cytosol] | several | - | Soil796|Soil796.peg.1327 and Soil796|Soil796.peg.1330 and Soil796|Soil796.peg.1331 | -
MNXR104035_e | H2O [cytosol] + D-Ribose [cytosol] + ATP [cytosol] -> H+ [cytosol] + ADP [cytosol] + Phosphate [cytosol] + D-Ribose [extracellular space] | several | - | Soil796|Soil796.peg.3036 or Soil796|Soil796.peg.4272 or Soil796|Soil796.peg.4440 | -
MNXR104458_e | H2O [cytosol] + ATP [cytosol] + Sulfite [extracellular space] -> H+ [cytosol] + Sulfite [cytosol] + ADP [cytosol] + Phosphate [cytosol] | several | - | Soil796|Soil796.peg.4241 or Soil796|Soil796.peg.4275 | -
export_MNXM105630 | Sulfite [cytosol] -> Sulfite [extracellular space] | several | - | - | -
MNXR104494_e | H2O [cytosol] + ATP [cytosol] + Spermidine [extracellular space] -> H+ [cytosol] + Spermidine [cytosol] + ADP [cytosol] + Phosphate [cytosol] | several | - | Soil796|Soil796.peg.1733 or Soil796|Soil796.peg.2072 or Soil796|Soil796.peg.2600 | -
MNXR104497_e | Spermidine [cytosol] + H+ [extracellular space] -> H+ [cytosol] + Spermidine [extracellular space] | several | - | Soil796|Soil796.peg.1733 or Soil796|Soil796.peg.2072 or Soil796|Soil796.peg.2095 or Soil796|Soil796.peg.2600 or Soil796|Soil796.peg.3675 | -
MNXR138845_e | Sulfur [extracellular space] <-> Sulfur [cytosol] | several | - | Soil796|Soil796.peg.2167 | -
export_MNXM89 | Sulfur [cytosol] -> Sulfur [extracellular space] | several | - | - | -
MNXR104620_e | 2 H+ [extracellular space] + Succinate [extracellular space] -> 2 H+ [cytosol] + Succinate [cytosol] | several | - | Soil796|Soil796.peg.1541 or Soil796|Soil796.peg.1543 or Soil796|Soil796.peg.227 or (Soil796|Soil796.peg.1541 and Soil796|Soil796.peg.1543) or (Soil796|Soil796.peg.1542 and Soil796|Soil796.peg.3639) or (Soil796|Soil796.peg.3240 and Soil796|Soil796.peg.3241 and Soil796|Soil796.peg.3242 and Soil796|Soil796.peg.3243) | -
MNXR104623_e | Succinate [cytosol] + H+ [extracellular space] -> H+ [cytosol] + Succinate [extracellular space] | several | - | - | -
export_MNXM25 | Succinate [cytosol] -> Succinate [extracellular space] | several | - | - | -
MNXR104849_e | H2O [cytosol] + ATP [cytosol] + L-Threonine [extracellular space] -> H+ [cytosol] + L-Threonine [cytosol] + ADP [cytosol] + Phosphate [cytosol] | several | - | Soil796|Soil796.peg.1911 or Soil796|Soil796.peg.4783 | -
MNXR104851_e | L-Threonine [cytosol] + H+ [extracellular space] -> H+ [cytosol] + L-Threonine [extracellular space] | several | - | Soil796|Soil796.peg.137 | -
MNXR104850_e | H+ [extracellular space] + L-Threonine [extracellular space] <-> H+ [cytosol] + L-Threonine [cytosol] | several | - | Soil796|Soil796.peg.1139 | -
MNXR138881_e | H2O [cytosol] + ATP [cytosol] + Trehalose [extracellular space] -> H+ [cytosol] + ADP [cytosol] + Phosphate [cytosol] + Trehalose [cytosol] | several | - | Soil796|Soil796.peg.1082 and Soil796|Soil796.peg.1083 | -
export_MNXM87661 | Trehalose [cytosol] -> Trehalose [extracellular space] | several | - | - | -
MNXR105148_e | H+ [extracellular space] + Uracil [extracellular space] -> H+ [cytosol] + Uracil [cytosol] | several | - | Soil796|Soil796.peg.1097 and Soil796|Soil796.peg.2137 and Soil796|Soil796.peg.2139 and Soil796|Soil796.peg.4715 and Soil796|Soil796.peg.4716 | -
export_MNXM158 | Uracil [cytosol] -> Uracil [extracellular space] | several | - | - | -
MNXR134978_c | H+ [extracellular space] + Butyrate [extracellular space] <-> H+ [cytosol] + Butyrate [cytosol] | several | - | Soil796|Soil796.peg.3658 | -
export_MNXM458 | Butyrate [cytosol] -> Butyrate [extracellular space] | several | - | - | -